Organism: Bos taurus
Category: Metabolic

Steps
1. NADH + Dihydroxyacetone phosphate + Hydrogen Ion => NAD + Glycerol 3-phosphate; catalysed by Glycerol-3-phosphate dehydrogenase [NAD(+)], cytoplasmic (GPD1)
2. Glycerol 3-phosphate + cis-Vaccenoyl-CoA => Coenzyme A + LPA(18:1(11Z)/0:0); catalysed by Dihydroxyacetone phosphate acyltransferase (GNPAT)
3. Transport: LPA(18:1(11Z)/0:0) [Mitochondrial Outer Membrane] => LPA(18:1(11Z)/0:0) [Endoplasmic Reticulum Membrane]
4. LPA(18:1(11Z)/0:0) + cis-Vaccenoyl-CoA => Coenzyme A + PA(18:1(11Z)/18:1(11Z)); catalysed by 1-acyl-sn-glycerol-3-phosphate acyltransferase alpha (AGPAT1)
5. Water + PA(18:1(11Z)/18:1(11Z)) => Phosphate + DG(18:1(11Z)/18:1(11Z)/0:0); catalysed by Lipin 1 (LPIN1)
6. Stearidonoyl-CoA + DG(18:1(11Z)/18:1(11Z)/0:0) => Coenzyme A + TG(18:1(11Z)/18:1(11Z)/18:4(6Z,9Z,12Z,15Z)); catalysed by Diacylglycerol O-acyltransferase 1 (DGAT1)

Linked pathways
Glycolysis via Dihydroxyacetone phosphate

Proteins
Glycerol-3-phosphate dehydrogenase [NAD(+)], cytoplasmic (GPD1, Q5EA88); Dihydroxyacetone phosphate acyltransferase (GNPAT, A4IF87); Lipin 1 (LPIN1, E1BPE8); Diacylglycerol O-acyltransferase 1 (DGAT1, Q8MK44); 1-acyl-sn-glycerol-3-phosphate acyltransferase alpha (AGPAT1, Q95JH2)

Metabolites
Coenzyme A; DG(18:1(11Z)/18:1(11Z)/0:0); Dihydroxyacetone phosphate; Glycerol 3-phosphate; Hydrogen Ion; LPA(18:1(11Z)/0:0); NAD; NADH; PA(18:1(11Z)/18:1(11Z)); Phosphate; Stearidonoyl-CoA; TG(18:1(11Z)/18:1(11Z)/18:4(6Z,9Z,12Z,15Z)); Water; cis-Vaccenoyl-CoA

Description
A triglyceride (TG, triacylglycerol, TAG, or triacylglyceride) is an ester derived from glycerol and three fatty acids. Triglycerides are the main constituents of body fat in humans and other animals, as well as vegetable fat. They are also present in the blood to enable the bidirectional transference of adipose fat and blood glucose from the liver, and are a major component of human skin oils (Wikipedia). De novo biosynthesis of triglycerides is also known as the phosphatidic acid pathway, and it is mainly associated with the liver and adipose tissue. All membrane-localized enzymes are coloured dark green in the image. First, dihydroxyacetone phosphate (or glycerone phosphate) from glycolysis is used by the cytosolic enzyme glycerol-3-phosphate dehydrogenase [NAD(+)] to synthesize sn-glycerol 3-phosphate. Second, the mitochondrial outer membrane enzyme glycerol-3-phosphate acyltransferase esterifies an acyl-group to the sn-1 position of sn-glycerol 3-phosphate to form 1-acyl-sn-glycerol 3-phosphate (lysophosphatidic acid or LPA). The next three steps are localized to the endoplasmic reticulum membrane. The enzyme 1-acyl-sn-glycerol-3-phosphate acyltransferase converts LPA into phosphatidic acid (1,2-diacyl-sn-glycerol 3-phosphate) by esterifying an acyl-group to the sn-2 position of the glycerol backbone. Next, magnesium-dependent phosphatidate phosphatase catalyzes the conversion of phosphatidic acid into diacylglycerol. Last, the enzyme diacylglycerol O-acyltransferase synthesizes triacylglycerol from diacylglycerol and a fatty acyl-CoA.

Pathway: De Novo Triacylglycerol Biosynthesis TG(18:1(11Z)/18:1(11Z)/18:4(6Z,9Z,12Z,15Z)) (SMP0074854, PW075870)